Phosphatidylethanolamine Biosynthesis PE(18:1(9Z)/20:0) (SMP0082421, PW083439)

Organism: Bos taurus
Category: Metabolic
Propagated by homology from PW016142

Summary
Phosphatidylethanolamines (PE) are a class of phospholipids that incorporate a phosphoric acid headgroup into a diacylglycerol backbone. They are the second most abundant phospholipid in eukaryotic cell membranes, and contrary to phosphatidylcholine, it is concentrated with phosphatidylserine in the cell membrane's inner leaflet. In the visualization, all enzymes that are dark green in colour are membrane-localized. The first pathway synthesizes phosphatidylethanolamine from ethanolamine via the Kennedy pathway. First, the cytosol-localized enzyme choline/ethanolamine kinase catalyzes the conversion of choline into phosphocholine. Second, choline-phosphate cytidylyltransferase, localized to the endoplasmic reticulum membrane, catalyzes the conversion of phosphocholine to CDP-choline. Last, choline/ethanolaminephosphotransferase catalyzes phosphatidylcholine biosynthesis from CDP-choline. It requires either magnesium or manganese ions as cofactors. Phosphatidylethanolamine is also synthesized from phosphatidylserine at the mitochondrial inner membrane by phosphatidylserine decarboxylase. Phosphatidylserine, itself, is synthesized using a base-exchange reaction with phosphatidylcholine. This reaction is catalyzed by phosphatidylserine synthase which is located in the endoplasmic reticulum membrane.

Steps
1. Ethanolamine + Adenosine triphosphate => Adenosine diphosphate + Hydrogen Ion + O-Phosphoethanolamine; catalyst: Choline kinase alpha (CHKA); EC 2.7.1.82
2. Cytidine triphosphate + O-Phosphoethanolamine => CDP-Ethanolamine + Pyrophosphate; catalyst: Ethanolamine-phosphate cytidylyltransferase (PCYT2); EC 2.7.7.14
3. CDP-Ethanolamine + DG(18:1(9Z)/20:0/0:0) => Cytidine monophosphate + PE(18:1(9Z)/20:0); catalyst: Ethanolaminephosphotransferase 1 (SELENOI)
4. Transport: PE(18:1(9Z)/20:0) [Endoplasmic Reticulum Membrane] => PE(18:1(9Z)/20:0) [Mitochondrial Inner Membrane]
5. PC(18:1(9Z)/20:0) + L-Serine => Choline + PS(18:1(9Z)/20:0); catalyst: Phosphatidylserine synthase 1 (PTDSS1); EC 2.7.8.-
6. Transport: PS(18:1(9Z)/20:0) [Endoplasmic Reticulum Membrane] => PS(18:1(9Z)/20:0) [Mitochondrial Inner Membrane]
7. PS(18:1(9Z)/20:0) => PE(18:1(9Z)/20:0) + Carbon dioxide; catalyst: Phosphatidylserine decarboxylase proenzyme, mitochondrial (PISD)

Linked pathways
Phosphatidylcholine Biosynthesis via PC(18:1(9Z)/20:0)

Proteins
Phosphatidylserine decarboxylase proenzyme, mitochondrial (PISD, Q58DH2); Ethanolamine-phosphate cytidylyltransferase (PCYT2, Q5EA75); Choline kinase alpha (CHKA, F1MI39); Phosphatidylserine synthase 1 (PTDSS1, Q2KHY9); Ethanolaminephosphotransferase 1 (SELENOI, Q17QM4)

Metabolites
Adenosine diphosphate; Adenosine triphosphate; CDP-Ethanolamine; Carbon dioxide; Choline; Cytidine monophosphate; Cytidine triphosphate; DG(18:1(9Z)/20:0/0:0); Ethanolamine; Hydrogen Ion; L-Serine; O-Phosphoethanolamine; PC(18:1(9Z)/20:0); PE(18:1(9Z)/20:0); PS(18:1(9Z)/20:0); Pyrophosphate